Cholesterol biosynthesis 3 (Kandustch-Russell pathway) in Homo sapiens
Subsystem of model_modified (SysBioChalmers/EnzymeConstrained_humanModels), a genome-scale metabolic model of Homo sapiens. It holds 16 reactions and 9 genes.

1. HMR_1535, EC 1.3.1.72
   H+ + lanosterol + NADPH => 24,25-dihydrolanosterol + NADP+  (cytosol)
   Genes: DHCR24

2. Sterol 14Alpha-Demethylase (HMR_1536), EC 1.14.13.70
   24,25-dihydrolanosterol + H+ + NADPH + O2 => 4,4-dimethyl-14alpha-hydroxymethyl-5alpha-cholesta-8-en-3beta-ol + H2O + NADP+  (cytosol)
   Genes: CYP51A1

3. Sterol 14Alpha-Demethylase (HMR_1538), EC 1.14.13.70
   4,4-dimethyl-14alpha-hydroxymethyl-5alpha-cholesta-8-en-3beta-ol + H+ + NADPH + O2 => 4,4-dimethyl-14alpha-formyl-5alpha-cholesta-8-en-3beta-ol + 2 H2O + NADP+  (cytosol)
   Genes: CYP51A1

4. Sterol 14Alpha-Demethylase (HMR_1539), EC 1.14.13.70
   4,4-dimethyl-14alpha-formyl-5alpha-cholesta-8-en-3beta-ol + NADPH + O2 => 4,4-dimethyl-5alpha-cholesta-8,14-dien-3-beta-ol + formate + H2O + NADP+  (cytosol)
   Genes: CYP51A1

5. Delta14-Sterol Reductase (HMR_1540), EC 1.3.1.70
   4,4-dimethyl-5alpha-cholesta-8,14-dien-3-beta-ol + H+ + NADPH => 4,4-dimethyl-5alpha-cholesta-8-en-3-beta-ol + NADP+  (cytosol)
   Genes: LBR or TM7SF2
   Evidence: PMID 11111101

6. Methylsterol Monooxygenase (HMR_1543), EC 1.14.13.72
   4,4-dimethyl-5alpha-cholesta-8-en-3-beta-ol + H+ + NADPH + O2 => 4alpha-hydroxymethyl-4beta-methyl-5alpha-cholesta-8-en-3beta-ol + H2O + NADP+  (cytosol)
   Genes: MSMO1 or FAXDC2

7. Methylsterol Monooxygenase (HMR_1544), EC 1.14.13.72
   4alpha-hydroxymethyl-4beta-methyl-5alpha-cholesta-8-en-3beta-ol + H+ + NADPH + O2 => 4alpha-formyl-4beta-methyl-5alpha-cholesta-8-en-3beta-ol + 2 H2O + NADP+  (cytosol)
   Genes: MSMO1 or FAXDC2

8. Methylsterol Monooxygenase (HMR_1545), EC 1.14.13.72
   4alpha-formyl-4beta-methyl-5alpha-cholesta-8-en-3beta-ol + H+ + NADPH + O2 => 4alpha-carboxy-4beta-methyl-5alpha-cholesta-8-en-3beta-ol + H2O + NADP+  (cytosol)
   Genes: MSMO1 or FAXDC2

9. 3Beta-Hydroxysteroid-4Alpha-Carboxylate 3-Dehydrogenase (Decarboxylating) (HMR_1546), EC 1.1.1.170
   4alpha-carboxy-4beta-methyl-5alpha-cholesta-8-en-3beta-ol + NADP+ => 4alpha-methyl-5alpha-cholesta-8-en-3-one + CO2 + H+ + NADPH  (cytosol)
   Genes: NSDHL

10. 3Beta-Hydroxysteroid 3-Dehydrogenase (HMR_1547), EC 1.1.1.270
   4alpha-methyl-5alpha-cholesta-8-en-3-one + H+ + NADPH => 4alpha-methyl-cholesta-8-enol + NADP+  (cytosol)
   Genes: HSD17B7

11. Methylsterol Monooxygenase (HMR_1548), EC 1.14.13.72
   4alpha-methyl-cholesta-8-enol + H+ + NADPH + O2 => 4alpha-hydroxymethyl-5alpha-cholesta-8-en-3beta-ol + H2O + NADP+  (cytosol)
   Genes: MSMO1 or FAXDC2

12. Methylsterol Monooxygenase (HMR_1549), EC 1.14.13.72
   4alpha-hydroxymethyl-5alpha-cholesta-8-en-3beta-ol + H+ + NADPH + O2 => 4alpha-formyl-5alpha-cholesta-8-en-3beta-ol + 2 H2O + NADP+  (cytosol)
   Genes: MSMO1 or FAXDC2

13. Methylsterol Monooxygenase (HMR_1550), EC 1.14.13.72
   4alpha-formyl-5alpha-cholesta-8-en-3beta-ol + H+ + NADPH + O2 => 4alpha-carboxy-5alpha-cholesta-8-en-3beta-ol + H2O + NADP+  (cytosol)
   Genes: MSMO1 or FAXDC2

14. 3Beta-Hydroxysteroid-4Alpha-Carboxylate 3-Dehydrogenase (Decarboxylating) (HMR_1551), EC 1.1.1.170
   4alpha-carboxy-5alpha-cholesta-8-en-3beta-ol + NADP+ => 5alpha-cholesta-8-en-3-one + CO2 + H+ + NADPH  (cytosol)
   Genes: NSDHL

15. 3Beta-Hydroxysteroid 3-Dehydrogenase (HMR_1552), EC 1.1.1.270
   5alpha-cholesta-8-en-3-one + H+ + NADPH => cholestenol + NADP+  (cytosol)
   Genes: HSD17B7

16. HMR_1553, EC 5.3.3.5
   cholestenol => lathosterol  (cytosol)
   Genes: EBP
   Evidence: PMID 11111101, 12133002, 4475632, 5810070